A KEGG organism pathway
Organism: Aggregatibacter actinomycetemcomitans ANH9381 (Prokaryotes > Bacteria > other Gammaproteobacteria > Aggregatibacter)
Derived from the reference map by orthology, which does not show that the pathway is active here.

Reactions:
- Benzoyl phosphate => Benzoate. Benzoyl phosphate + H2O <=> Benzoate + Orthophosphate (R01421, EC 3.6.1.7). Catalysed by acylphosphatase: ANH9381_2017.
- 3-Hydroxy-5-oxohexanoate => 3-Hydroxy-5-oxohexanoyl-CoA. 3-Hydroxy-5-oxohexanoate + Acetyl-CoA <=> 3-Hydroxy-5-oxohexanoyl-CoA + Acetate (R07832, EC 2.8.3.8). Catalysed by acetate CoA/acetoacetate CoA-transferase alpha subunit: ANH9381_0409; acetate CoA/acetoacetate CoA-transferase beta subunit: ANH9381_0410.

Compounds on the reference map, across all species:
Catechol; Anthranilate; Phenol; 4-Hydroxybenzoate; Benzoate; 2,3-Dihydroxybenzoate; 3,4-Dihydroxybenzoate; Benzaldehyde; Aniline; p-Benzoquinone; Benzoyl-CoA; Hydroquinone; 4-Aminobenzoate; 3-Hydroxyanthranilate; 4-Hydroxybenzaldehyde; 4-Hydroxy-3-methoxy-benzaldehyde; 4-Nitrophenol; Crotonoyl-CoA; 1,2,3-Trihydroxybenzene; (S)-3-Hydroxybutanoyl-CoA; Gallate; o-Methoxyphenol; (R)-Mandelate; (S)-Mandelate; 2-Aminophenol; alpha-Oxo-benzeneacetic acid; Phloroglucinol; 2-Maleylacetate; 4-Nitrocatechol; Anthraniloyl-CoA; 4-Hydroxyaniline; Hydroxylaminobenzene; Phenolic phosphate; Benzene-1,2,4-triol; 4-Hydroxybenzoyl-CoA; (S)-4-Hydroxymandelate; 4-Nitrophenyl phosphate; 4-Hydroxyphenylglyoxylate; 2-Pyrone-4,6-dicarboxylate; 2-Aminomuconate semialdehyde; (1E)-4-Oxobut-1-ene-1,2,4-tricarboxylate; 4-Carboxy-2-hydroxymuconate semialdehyde; 2-Amino-5-oxocyclohex-1-enecarbonyl-CoA; 3-O-Methylgallate; Benzoyl phosphate; Vanillyl alcohol; 4-Aminobenzenesulfonate; Terephthalate; Parathion; Aminoparathion; Paraoxon; Diethylthiophosphoric acid; Diethylphosphoric acid; Vanillate; 4-Carboxy-4'-sulfoazobenzene; 4-Sulfocatechol; 3-Sulfomuconate; 4-Sulfolactone; Dihydrophloroglucinol; Nitrobenzene; Nitrosobenzene; 2-Hydroxy-1,4-benzoquinone; (R)-Mandelamide; 1,4-Cyclohexanedione; Benzonitrile; Benzamide; Syringic acid; 3-Nitrophenol; 3-Hydroxyaminophenol; Aminohydroquinone; Phenylboronic acid; o-Nitrobenzoate; o-Hydroxylaminobenzoate; Cyclopropanecarboxylate; Cyclopropanecarboxyl-CoA; 3-Hydroxy-5-oxohexanoate; 3-Hydroxy-5-oxohexanoyl-CoA; Thiobenzamide; Thiobenzamide S-oxide; Thiobenzamide S,S-dioxide; 5-Carboxyvanillic acid; 4-Carboxy-2-hydroxy-6-methoxy-6-oxohexa-2,4-dienoate; 5,5'-Dehydrodivanillate; 2,2',3-Trihydroxy-3'-methoxy-5,5'-dicarboxybiphenyl; 4-[2-(5-Carboxy-2-hydroxy-3-methoxyphenyl)-2-oxoethylidene]-2-hydroxy-2-pentenedioate; 4-Aminocatechol; 4-Nitrobenzoate; 4-Hydroxylaminobenzoate

Name of this pathway: Aminobenzoate degradation - Aggregatibacter actinomycetemcomitans ANH9381
KEGG pathway aao00627
Class: Metabolism > Xenobiotics biodegradation and metabolism

Related pathways:
- Benzoate degradation; Tryptophan metabolism
